KBase model GCF_000006925.2: Lysine biosynthesis
Organism: Shigella flexneri 2a str. 301
9 reactions and 6 genes.
The model file names no subsystems; reactions are grouped by the subsystem or pathway that their identifiers have in BiGG, VMH, KEGG or MetaCyc, so a group may be only a fragment of its pathway.

- L-2-Amino-6-oxopimelate -> H2O + H+ + tetrahydrodipicolinate in the cytosol. rxn03012 (EC 3.5.99.-), no gene assigned.
- H2O + Succinyl-CoA + tetrahydrodipicolinate <-> CoA + N-Succinyl-L-2-amino-6-oxopimelate in the cytosol. Succinyl-CoA:2,3,4,5-tetrahydropyridine-2,6-dicarboxylate N-succinyltransferase (EC 2.3.1.117), encoded by dapD [SF0156].
- 2-Oxoglutarate + N-Succinyl-L-2,6-diaminopimelate <-> L-Glutamate + N-Succinyl-L-2-amino-6-oxopimelate in the cytosol. N-Succinyl-L-2,6-diaminoheptanedioate:2-oxoglutarate amino-transferase (EC 2.6.1.17), encoded by argD [SF3378].
- H2O + N-Succinyl-L-2,6-diaminopimelate <-> Succinate + LL-2,6-Diaminopimelate in the cytosol. N-Succinyl-LL-2,6-diaminoheptanedioate amidohydrolase (EC 3.5.1.18), encoded by dapE [SF2514].
- LL-2,6-Diaminopimelate <-> meso-2,6-Diaminopimelate in the cytosol. LL-2,6-Diaminoheptanedioate 2-epimerase (EC 5.1.1.7), encoded by dapF [SF3887].
- ATP + meso-2,6-Diaminopimelate + UDP-N-acetylmuramoyl-L-alanyl-D-glutamate -> ADP + Phosphate + H+ + UDP-N-acetylmuramoyl-L-alanyl-D-gamma-glutamyl-meso-2-6-diaminopimelate in the cytosol. UDP-N-acetylmuramoyl-L-alanyl-D-glutamate:(L)-meso-2,6-diaminoheptanedioate gamma-ligase (ADP-forming) (EC 6.3.2.13), encoded by murE [SF0082].
- ATP + Ala-Ala + UDP-N-acetylmuramoyl-L-alanyl-D-gamma-glutamyl-meso-2-6-diaminopimelate -> ADP + Phosphate + H+ + UDP-N-acetylmuramoyl-L-alanyl-D-glutamyl-6-carboxy-L-lysyl-D-alanyl- D-alanine in the cytosol. UDP-N-acetylmuramoyl-L-alanyl-D-glutamyl-meso-2,6-diaminoheptanedioate:D-alanyl-D-alanine ligase(ADP-forming) (EC 6.3.2.10, 6.3.2.15), no gene assigned.
- H+ + meso-2,6-Diaminopimelate -> CO2 + L-Lysine in the cytosol. meso-2,6-diaminoheptanedioate carboxy-lyase (L-lysine-forming) (EC 4.1.1.20), encoded by lysA [SF2848].
- NADPH + H+ + Dihydrodipicolinate -> NADP + tetrahydrodipicolinate in the cytosol. 2,3,4,5-Tetrahydrodipicolinate:NADP+ oxidoreductase (EC 1.3.1.26), no gene assigned.